Drug metabolism - other enzymes in an organism or community that the file does not name
Subsystem of 1496.5999.PATRIC.KEGGprot.bhi (csbl/cdifficile_diet_interactions), a genome-scale metabolic model of an organism or community that the file does not name. It holds 8 reactions and 13 genes.
The model file names no subsystems; reactions are grouped by the subsystem or pathway that their identifiers have in BiGG, VMH, KEGG or MetaCyc, so a group may be only a fragment of its pathway.
Identifiers like cdf:CD630_20830 are KEGG genes, often of other species, which seem to stand in for this genome's matching genes.

reaction | equation | compartment | EC | gene rule | PMID
5,6-dihydro-5-fluorouracil amidohydrolase | 5-Fluorodihydrouracil + H2O <-> 2-Fluoro-3-ureidopropionic acid + H+ | cytosol | 3.5.2.2 | cdf:CD630_20830 or cdf:CD630_31780 | -
6-Methylthiopurine 5'-Monophosphate Ribonucleotide:Diphosphate Phospho-D-Ribosyltransferase | 6-Methylmercaptopurine + PRPP <-> 6-Methylthioinosine-5'-monophosphate + PPi + H+ | cytosol | 2.4.2.8 | cdf:CD630_26910 or cdc:CD196_3045 | -
6-Thioinosine 5'-Monophosphate:Diphosphate Phospho-D-Ribosyltransferase | Mercaptopurine + PRPP <-> 6-Thioinosine 5'-monophosphate + PPi + H+ | cytosol | 2.4.2.8 | cdf:CD630_26910 or cdc:CD196_3045 | -
6-thioinosine 5'-monophosphate:NAD+ oxidoreductase | 6-Thioinosine 5'-monophosphate + H2O + NAD <-> 6-Thioxanthine 5'-monophosphate + NADH + H+ | cytosol | 1.1.1.205 | nir:NSED_00660 or mka:MK1600 or cdf:CD630_23350 or mfs:MFS40622_0148 or mru:mru_1208 | -
6-Thioxanthine 5'-Monophosphate:L-Glutamine Amido-Ligase (Amp-Forming) | H2O + ATP + L-Glutamine + 6-Thioxanthine 5'-monophosphate <-> 6-Thioguanosine monophosphate + PPi + AMP + L-Glutamate + 3 H+ | cytosol | 6.3.5.2 | cdf:CD630_01980 | -
6-Thioguanosine Monophosphate:Diphosphate Phospho-D-Ribosyltransferase | Thioguanine + PRPP <-> 6-Thioguanosine monophosphate + PPi + H+ | cytosol | 2.4.2.8 | cdf:CD630_26910 or cdc:CD196_3045 | -
ATP:5-fluorouridine 5'-phosphotransferase | 5-Fluorouridine + ATP <-> 5-Fluorouridine monophosphate + ADP + H+ | cytosol | 2.7.1.48 | ial:IALB_0134 or cdf:CD630_05570 | -
5'-deoxy-5-fluorocytidine aminohydrolase | 5'-Deoxy-5-fluorocytidine + H2O + H+ <-> Doxifluridine + NH3 | cytosol | 3.5.4.5 | cdf:CD630_24380 | -